One subsystem of AGORA2 Pseudomonas mendocina NBRC 14162, a genome-scale metabolic model of Pseudomonas mendocina NBRC 14162, version 2.01: 180 reactions and 33 genes (part 1 of 2).
Reactions are grouped by the subsystem they have in other AGORA2 strains.

1. 14-methyl-hexa-decanoyl-ACP[acyl-carrier-protein] transferase, EC 2.3.1.180
   14-methyl-hexa-decanoyl-ACP + CoA ⇌ acyl carrier protein + fa12coa,Anteiso-C17:0 CoA Anteisoheptadecanoyl-CoA  (cytoplasm)
   Genes: PME1_RS02150 or PME1_RS09310

2. 2-methylbutanoyl-CoA[acyl-carrier-protein] transferase, EC 2.3.1.180
   2-methylbutanoyl-CoA(4-) + acyl carrier protein ⇌ 2-methylbutanoyl-ACP,2-methylbutyryl-ACP + CoA  (cytoplasm)
   Genes: PME1_RS09310 or PME1_RS02150

3. 12-methyl-tetra-decanoyl-ACP[acyl-carrier-protein] transferase, EC 2.3.1.180
   12-methyl-tetra-decanoyl-ACP + CoA ⇌ acyl carrier protein + fa4coa,Anteiso-C15:0 CoA Anteisopentadecanoyl-CoA  (cytoplasm)
   Genes: PME1_RS09310 or PME1_RS02150

4. 2-methylpropionyl-CoA[acyl-carrier-protein] transferase, EC 2.3.1.180
   acyl carrier protein + isobutyryl-CoA(4-) ⇌ 2-methylpropionyl-ACP,isobutyryl-ACP + CoA  (cytoplasm)
   Genes: PME1_RS09310 or PME1_RS02150

5. 14-methyl-pentadecanoyl-ACP[acyl-carrier-protein] transferase, EC 2.3.1.180
   14-methyl-pentadecanoyl-ACP + CoA ⇌ acyl carrier protein + fa6coa,Iso-C16:0 CoA Isohexadecanoyl-CoA  (cytoplasm)
   Genes: PME1_RS09310 or PME1_RS02150

6. 15-methyl-hexa-decanoyl-ACP[acyl-carrier-protein] transferase, EC 2.3.1.180
   15-methyl-hexa-decanoyl-ACP + CoA ⇌ acyl carrier protein + fa11coa, Iso-C17:0 CoA Isoheptadecanoyl-CoA  (cytoplasm)
   Genes: PME1_RS09310 or PME1_RS02150

7. 13-methyl-tetra-decanoyl-ACP[acyl-carrier-protein] transferase, EC 2.3.1.180
   13-methyl-tetra-decanoyl-ACP + CoA ⇌ acyl carrier protein + fa3coa,Iso-C15:0 CoA Isopentadecanoyl-CoA  (cytoplasm)
   Genes: PME1_RS09310 or PME1_RS02150

8. 12-methyl-tridecanoyl-ACP[acyl-carrier-protein] transferase, EC 2.3.1.180
   12-methyl-tridecanoyl-ACP + CoA ⇌ acyl carrier protein + fa1coa,Iso-C14:0 CoA Isotetradecanoyl-CoA  (cytoplasm)
   Genes: PME1_RS02150 or PME1_RS09310

9. 3-methylbutanoyl-CoA[acyl-carrier-protein] transferase, EC 2.3.1.180
   acyl carrier protein + Isovaleryl-CoA ⇌ 3-methylbutanoyl-ACP,isovaleryl-ACP + CoA  (cytoplasm)
   Genes: PME1_RS09310 or PME1_RS02150

10. hexadecanoyl-ACP[acyl-carrier-protein] transferase, EC 2.3.1.180
   CoA + Palmitoyl-ACP (n-C16:0ACP) ⇌ acyl carrier protein + Palmitoyl-CoA (n-C16:0CoA)  (cytoplasm)
   Genes: PME1_RS02150 or PME1_RS09310

11. stearyl-ACP[acyl-carrier-protein] transferase, EC 2.3.1.180
   CoA + Octadecanoyl-ACP (n-C18:0ACP) ⇌ acyl carrier protein + Stearoyl-CoA (n-C18:0CoA)  (cytoplasm)
   Genes: PME1_RS02150 or PME1_RS09310

12. tetradecanoyl-ACP[acyl-carrier-protein] transferase, EC 2.3.1.180
   CoA + Myristoyl-ACP (n-C14:0ACP) ⇌ acyl carrier protein + Tetradecanoyl-CoA (n-C14:0CoA)  (cytoplasm)
   Genes: PME1_RS09310 or PME1_RS02150

13. myristoyl-1-acylglycerol-3-phosphate O-acyltransferase, EC 2.3.1.51
   1-tetradecanoyl-sn-glycerol 3-phosphate + Tetradecanoyl-CoA (n-C14:0CoA) → CoA + 1,2-ditetradecanoyl-sn-glycerol 3-phosphate  (cytoplasm)
   Genes: PME1_RS01110 or PME1_RS06845 or PME1_RS18095 or PME1_RS01135 or PME1_RS22230 or PME1_RS11480

14. CDP-diacylglycerol synthetase (n-C14:0), EC 2.7.7.41
   CTP + H+ + 1,2-ditetradecanoyl-sn-glycerol 3-phosphate → CDP-1,2-ditetradecanoylglycerol + Diphosphate  (cytoplasm)
   Genes: PME1_RS01105 or PME1_RS23490

15. Phosphatidylglycerol synthase (n-C14:0), EC 2.7.8.5
   CDP-1,2-ditetradecanoylglycerol + Glycerol 3-phosphate → CMP + H+ + Phosphatidylglycerophosphate (ditetradecanoyl, n-C14:0)  (cytoplasm)
   Genes: PME1_RS01130 or PME1_RS13210

16. phosphatidylglycerol phosphate phosphatase (n-C14:0), EC 3.1.3.27
   H2O + Phosphatidylglycerophosphate (ditetradecanoyl, n-C14:0) → Phosphatidylglycerol (ditetradecanoyl, n-C14:0) + phosphate  (cytoplasm)
   Genes: PME1_RS19600

17. myristoyl-cardiolipin synthase, EC 2.7.8.-
   2 Phosphatidylglycerol (ditetradecanoyl, n-C14:0) ⇌ cardiolipin (tetratetradecanoyl, n-C14:0) + Glycerol  (cytoplasm)
   Genes: PME1_RS14120 or PME1_RS00535 or PME1_RS06880 or PME1_RS12940

18. palmitoyl-cardiolipin synthase, EC 2.7.8.-
   2 Phosphatidylglycerol (dihexadecanoyl, n-C16:0) ⇌ cardiolipin (tetrahexadecanoyl, n-C16:0) + Glycerol  (cytoplasm)
   Genes: PME1_RS12940 or PME1_RS06880 or PME1_RS00535 or PME1_RS14120

19. stearoyl-cardiolipin synthase, EC 2.7.8.-
   2 Phosphatidylglycerol (dioctadecanoyl, n-C18:0) ⇌ cardiolipin (tetraoctadecanoyl, n-C18:0) + Glycerol  (cytoplasm)
   Genes: PME1_RS14120 or PME1_RS12940 or PME1_RS06880 or PME1_RS00535

20. anteisopentadecanoyl-cardiolipin synthase, EC 2.7.8.-
   2 Phosphatidylglycerol (12-methyl-tetradecanoyl, anteiso-C15) ⇌ cardiolipin (12-methyl-tetradecanoyl, anteiso-C15) + Glycerol  (cytoplasm)
   Genes: PME1_RS14120 or PME1_RS12940 or PME1_RS06880 or PME1_RS00535

21. anteisoheptadecanoyl-cardiolipin synthase, EC 2.7.8.-
   2 Phosphatidylglycerol (14-methyl-hexadecanoyl, anteiso-C17) ⇌ cardiolipin (14-methyl-hexadecanoyl, anteiso-C17) + Glycerol  (cytoplasm)
   Genes: PME1_RS12940 or PME1_RS06880 or PME1_RS00535 or PME1_RS14120

22. isotetradecanoyl-cardiolipin synthase, EC 2.7.8.-
   2 Phosphatidylglycerol (12-methyltridecanoyl, iso-C14) ⇌ cardiolipin (12-methyl-tridecanoyl, iso-C14) + Glycerol  (cytoplasm)
   Genes: PME1_RS14120 or PME1_RS06880 or PME1_RS12940 or PME1_RS00535

23. isopentadecanoyl-cardiolipin synthase, EC 2.7.8.-
   2 Phosphatidylglycerol (13-methyltetradecanoyl, iso-C15) ⇌ cardiolipin (13-methyl-tetradecanoyl, iso-C15) + Glycerol  (cytoplasm)
   Genes: PME1_RS14120 or PME1_RS12940 or PME1_RS06880 or PME1_RS00535

24. isohexadecanoyl-cardiolipin synthase, EC 2.7.8.-
   2 Phosphatidylglycerol (14-methylpentadecanoyl, iso-C16) ⇌ cardiolipin (14-methyl-pentadecanoyl, iso-C16) + Glycerol  (cytoplasm)
   Genes: PME1_RS14120 or PME1_RS00535 or PME1_RS12940 or PME1_RS06880

25. isoheptadecanoyl-cardiolipin synthase, EC 2.7.8.-
   2 Phosphatidylglycerol (15-methyl-hexadecanoyl, iso-C17) ⇌ cardiolipin (15-methyl-hexadecanoyl, iso-C17) + Glycerol  (cytoplasm)
   Genes: PME1_RS14120 or PME1_RS00535 or PME1_RS06880 or PME1_RS12940

26. Glycerol Kinase, EC 2.7.1.30
   ATP + Glycerol → ADP + Glycerol 3-phosphate + H+  (cytoplasm)
   Genes: PME1_RS15150

27. glycerol-3-phosphate acyltransferase (C12:0), EC 2.3.1.15
   Dodecanoyl-ACP (n-C12:0ACP) + Glycerol 3-phosphate → 1-acyl-sn-glycerol 3-phosphate(2-) + acyl carrier protein  (cytoplasm)
   Genes: PME1_RS16710 or (PME1_RS17080 and PME1_RS09305)

28. 1-tetradecanoyl-sn-glycerol 3-phosphate O-acyltransferase (n-C12:0), EC 2.3.1.51
   1-acyl-sn-glycerol 3-phosphate(2-) + Dodecanoyl-ACP (n-C12:0ACP) → acyl carrier protein + 1,2-didodecanoyl-sn-glycerol 3-phosphate  (cytoplasm)
   Genes: PME1_RS18095 or PME1_RS01110 or PME1_RS06845 or PME1_RS11480 or PME1_RS01135 or PME1_RS22230

29. CDP-diacylglycerol synthetase (n-C12:0), EC 2.7.7.41
   CTP + H+ + 1,2-didodecanoyl-sn-glycerol 3-phosphate → CDP-1,2-didodecanoylglycerol + Diphosphate  (cytoplasm)
   Genes: PME1_RS01105 or PME1_RS23490

30. Phosphatidylglycerol synthase (n-C12:0), EC 2.7.8.5
   CDP-1,2-didodecanoylglycerol + Glycerol 3-phosphate → CMP + H+ + Phosphatidylglycerophosphate (didodecanoyl, n-C12:0)  (cytoplasm)
   Genes: PME1_RS13210 or PME1_RS01130

31. phosphatidylglycerol phosphate phosphatase (n-C14:0), EC 3.1.3.27
   H2O + Phosphatidylglycerophosphate (didodecanoyl, n-C12:0) → Phosphatidylglycerol (didodecanoyl, n-C12:0) + phosphate  (cytoplasm)
   Genes: PME1_RS19600

32. Phosphatidylserine syntase (n-C12:0), EC 2.7.8.8
   CDP-1,2-didodecanoylglycerol + L-serine → CMP + H+ + phosphatidylserine (didodecanoyl, n-C12:0)  (cytoplasm)
   Genes: PME1_RS21450

33. Phosphatidylserine decarboxylase (n-C12:0), EC 4.1.1.65
   H+ + phosphatidylserine (didodecanoyl, n-C12:0) → CO2 + phosphatidylethanolamine (didodecanoyl, n-C12:0)  (cytoplasm)
   Genes: PME1_RS04435

34. Lysophospholipase L1 (2-acylglycerophosphotidate, n-C12:0), EC 3.1.1.5
   1-acyl-sn-glycerol 3-phosphate(2-) + H2O → laurate + Glycerol 3-phosphate + H+  (cytoplasm)
   Genes: PME1_RS08650 or PME1_RS18360

35. glycerol-3-phosphate acyltransferase (C14:0), EC 2.3.1.15
   Glycerol 3-phosphate + Myristoyl-ACP (n-C14:0ACP) → 1-tetradecanoyl-sn-glycerol 3-phosphate + acyl carrier protein  (cytoplasm)
   Genes: PME1_RS16710 or (PME1_RS09305 and PME1_RS17080)

36. 1-tetradecanoyl-sn-glycerol 3-phosphate O-acyltransferase (n-C14:0), EC 2.3.1.51
   1-tetradecanoyl-sn-glycerol 3-phosphate + Myristoyl-ACP (n-C14:0ACP) → acyl carrier protein + 1,2-ditetradecanoyl-sn-glycerol 3-phosphate  (cytoplasm)
   Genes: PME1_RS01135 or PME1_RS22230 or PME1_RS11480 or PME1_RS01110 or PME1_RS06845 or PME1_RS18095

37. Lysophospholipase L1 (2-acylglycerophosphotidate, n-C14:0), EC 3.1.1.5
   1-tetradecanoyl-sn-glycerol 3-phosphate + H2O → Glycerol 3-phosphate + H+ + tetradecanoate (n-C14:0)  (cytoplasm)
   Genes: PME1_RS08650 or PME1_RS18360

38. glycerol-3-phosphate acyltransferase (C14:1), EC 2.3.1.15
   Glycerol 3-phosphate + cis-tetradec-7-enoyl-[acyl-carrier protein] (n-C14:1) → 1-tetradec-7-enoyl-sn-glycerol 3-phosphate + acyl carrier protein  (cytoplasm)
   Genes: PME1_RS16710 or (PME1_RS09305 and PME1_RS17080)

39. 1-tetradec-7-enoyl-sn-glycerol 3-phosphate O-acyltransferase (n-C14:1), EC 2.3.1.51
   1-tetradec-7-enoyl-sn-glycerol 3-phosphate + cis-tetradec-7-enoyl-[acyl-carrier protein] (n-C14:1) → acyl carrier protein + 1,2-ditetradec-7-enoyl-sn-glycerol 3-phosphate  (cytoplasm)
   Genes: PME1_RS11480 or PME1_RS22230 or PME1_RS01135 or PME1_RS18095 or PME1_RS01110 or PME1_RS06845

40. CDP-diacylglycerol synthetase (n-C14:1), EC 2.7.7.41
   CTP + H+ + 1,2-ditetradec-7-enoyl-sn-glycerol 3-phosphate → CDP-1,2-ditetradec-7-enoylglycerol + Diphosphate  (cytoplasm)
   Genes: PME1_RS23490 or PME1_RS01105

41. Phosphatidylglycerol synthase (n-C14:1), EC 2.7.8.5
   CDP-1,2-ditetradec-7-enoylglycerol + Glycerol 3-phosphate → CMP + H+ + Phosphatidylglycerophosphate (ditetradec-7-enoyl, n-C14:1)  (cytoplasm)
   Genes: PME1_RS13210 or PME1_RS01130

42. phosphatidylglycerol phosphate phosphatase (n-C14:1), EC 3.1.3.27
   H2O + Phosphatidylglycerophosphate (ditetradec-7-enoyl, n-C14:1) → Phosphatidylglycerol (ditetradec-7-enoyl, n-C14:1) + phosphate  (cytoplasm)
   Genes: PME1_RS19600

43. Phosphatidylserine syntase (n-C14:1), EC 2.7.8.8
   CDP-1,2-ditetradec-7-enoylglycerol + L-serine → CMP + H+ + phosphatidylserine (ditetradec-7-enoyl, n-C14:1)  (cytoplasm)
   Genes: PME1_RS21450

44. Phosphatidylserine decarboxylase (n-C14:1), EC 4.1.1.65
   H+ + phosphatidylserine (ditetradec-7-enoyl, n-C14:1) → CO2 + phosphatidylethanolamine (ditetradec-7-enoyl, n-C14:1)  (cytoplasm)
   Genes: PME1_RS04435

45. Lysophospholipase L1 (2-acylglycerophosphotidate, n-C14:1), EC 3.1.1.5
   1-tetradec-7-enoyl-sn-glycerol 3-phosphate + H2O → Glycerol 3-phosphate + H+ + tetradecenoate (n-C14:1)  (cytoplasm)
   Genes: PME1_RS08650 or PME1_RS18360

46. glycerol-3-phosphate acyltransferase (C16:0), EC 2.3.1.15
   Glycerol 3-phosphate + Palmitoyl-ACP (n-C16:0ACP) → 1-hexadecanoyl-sn-glycerol 3-phosphate + acyl carrier protein  (cytoplasm)
   Genes: PME1_RS16710 or (PME1_RS09305 and PME1_RS17080)

47. palmitoyl-1-acylglycerol-3-phosphate O-acyltransferase, EC 2.3.1.51
   1-hexadecanoyl-sn-glycerol 3-phosphate + Palmitoyl-CoA (n-C16:0CoA) → CoA + 1,2-dihexadecanoyl-sn-glycerol 3-phosphate  (cytoplasm)
   Genes: PME1_RS11480 or PME1_RS01135 or PME1_RS22230 or PME1_RS18095 or PME1_RS01110 or PME1_RS06845

48. CDP-diacylglycerol synthetase (n-C16:0), EC 2.7.7.41
   CTP + H+ + 1,2-dihexadecanoyl-sn-glycerol 3-phosphate → CDP-1,2-dihexadecanoylglycerol + Diphosphate  (cytoplasm)
   Genes: PME1_RS23490 or PME1_RS01105

49. Phosphatidylglycerol synthase (n-C16:0), EC 2.7.8.5
   CDP-1,2-dihexadecanoylglycerol + Glycerol 3-phosphate → CMP + H+ + Phosphatidylglycerophosphate (dihexadecanoyl, n-C16:0)  (cytoplasm)
   Genes: PME1_RS01130 or PME1_RS13210

50. phosphatidylglycerol phosphate phosphatase (n-C16:0), EC 3.1.3.27
   H2O + Phosphatidylglycerophosphate (dihexadecanoyl, n-C16:0) → Phosphatidylglycerol (dihexadecanoyl, n-C16:0) + phosphate  (cytoplasm)
   Genes: PME1_RS19600

51. Phosphatidylserine syntase (n-C16:0), EC 2.7.8.8
   CDP-1,2-dihexadecanoylglycerol + L-serine → CMP + H+ + phosphatidylserine (dihexadecanoyl, n-C16:0)  (cytoplasm)
   Genes: PME1_RS21450

52. Phosphatidylserine decarboxylase (n-C16:0), EC 4.1.1.65
   H+ + phosphatidylserine (dihexadecanoyl, n-C16:0) → CO2 + phosphatidylethanolamine (dihexadecanoyl, n-C16:0)  (cytoplasm)
   Genes: PME1_RS04435

53. 1-hexadecanoyl-sn-glycerol 3-phosphate O-acyltransferase (n-C16:0), EC 2.3.1.51
   1-hexadecanoyl-sn-glycerol 3-phosphate + Palmitoyl-ACP (n-C16:0ACP) → acyl carrier protein + 1,2-dihexadecanoyl-sn-glycerol 3-phosphate  (cytoplasm)
   Genes: PME1_RS01135 or PME1_RS22230 or PME1_RS11480 or PME1_RS06845 or PME1_RS01110 or PME1_RS18095

54. Lysophospholipase L1 (2-acylglycerophosphotidate, n-C16:0), EC 3.1.1.5
   1-hexadecanoyl-sn-glycerol 3-phosphate + H2O → Glycerol 3-phosphate + H+ + Hexadecanoate (n-C16:0)  (cytoplasm)
   Genes: PME1_RS08650 or PME1_RS18360

55. glycerol-3-phosphate acyltransferase (C16:1), EC 2.3.1.15
   Glycerol 3-phosphate + cis-hexadec-9-enoyl-[acyl-carrier protein] (n-C16:1) → 1-hexadec-9-enoyl-sn-glycerol 3-phosphate + acyl carrier protein  (cytoplasm)
   Genes: PME1_RS16710 or (PME1_RS09305 and PME1_RS17080)

56. 1-hexadec-7-enoyl-sn-glycerol 3-phosphate O-acyltransferase (n-C16:1), EC 2.3.1.51
   1-hexadec-9-enoyl-sn-glycerol 3-phosphate + cis-hexadec-9-enoyl-[acyl-carrier protein] (n-C16:1) → acyl carrier protein + 1,2-dihexadec-9-enoyl-sn-glycerol 3-phosphate  (cytoplasm)
   Genes: PME1_RS01110 or PME1_RS06845 or PME1_RS18095 or PME1_RS01135 or PME1_RS22230 or PME1_RS11480

57. CDP-diacylglycerol synthetase (n-C16:1), EC 2.7.7.41
   CTP + H+ + 1,2-dihexadec-9-enoyl-sn-glycerol 3-phosphate → CDP-1,2-dihexadec-9-enoylglycerol + Diphosphate  (cytoplasm)
   Genes: PME1_RS01105 or PME1_RS23490

58. Phosphatidylglycerol synthase (n-C16:1), EC 2.7.8.5
   CDP-1,2-dihexadec-9-enoylglycerol + Glycerol 3-phosphate → CMP + H+ + Phosphatidylglycerophosphate (dihexadec-9-enoyl, n-C16:1)  (cytoplasm)
   Genes: PME1_RS13210 or PME1_RS01130

59. phosphatidylglycerol phosphate phosphatase (n-C16:1), EC 3.1.3.27
   H2O + Phosphatidylglycerophosphate (dihexadec-9-enoyl, n-C16:1) → Phosphatidylglycerol (dihexadec-9-enoyl, n-C16:1) + phosphate  (cytoplasm)
   Genes: PME1_RS19600

60. Phosphatidylserine syntase (n-C16:1), EC 2.7.8.8
   CDP-1,2-dihexadec-9-enoylglycerol + L-serine → CMP + H+ + phosphatidylserine (dihexadec-9-enoyl, n-C16:1)  (cytoplasm)
   Genes: PME1_RS21450

61. Phosphatidylserine decarboxylase (n-C16:1), EC 4.1.1.65
   H+ + phosphatidylserine (dihexadec-9-enoyl, n-C16:1) → CO2 + phosphatidylethanolamine (dihexadec-9enoyl, n-C16:1)  (cytoplasm)
   Genes: PME1_RS04435

62. Lysophospholipase L1 (2-acylglycerophosphotidate, n-C16:1), EC 3.1.1.5
   1-hexadec-9-enoyl-sn-glycerol 3-phosphate + H2O → Glycerol 3-phosphate + H+ + Hexadecenoate (n-C16:1)  (cytoplasm)
   Genes: PME1_RS08650 or PME1_RS18360

63. glycerol-3-phosphate acyltransferase (C18:0), EC 2.3.1.15
   Glycerol 3-phosphate + Octadecanoyl-ACP (n-C18:0ACP) → 1-octadecanoyl-sn-glycerol 3-phosphate + acyl carrier protein  (cytoplasm)
   Genes: PME1_RS16710 or (PME1_RS09305 and PME1_RS17080)

64. stearoyl-1-acylglycerol-3-phosphate O-acyltransferase, EC 2.3.1.51
   1-octadecanoyl-sn-glycerol 3-phosphate + Stearoyl-CoA (n-C18:0CoA) → CoA + 1,2-dioctadecanoyl-sn-glycerol 3-phosphate  (cytoplasm)
   Genes: PME1_RS22230 or PME1_RS01135 or PME1_RS11480 or PME1_RS06845 or PME1_RS01110 or PME1_RS18095

65. CDP-diacylglycerol synthetase (n-C18:0), EC 2.7.7.41
   CTP + H+ + 1,2-dioctadecanoyl-sn-glycerol 3-phosphate → CDP-1,2-dioctadecanoylglycerol + Diphosphate  (cytoplasm)
   Genes: PME1_RS23490 or PME1_RS01105

66. Phosphatidylglycerol synthase (n-C18:0), EC 2.7.8.5
   CDP-1,2-dioctadecanoylglycerol + Glycerol 3-phosphate → CMP + H+ + Phosphatidylglycerophosphate (dioctadecanoyl, n-C18:0)  (cytoplasm)
   Genes: PME1_RS13210 or PME1_RS01130

67. phosphatidylglycerol phosphate phosphatase (n-C18:0), EC 3.1.3.27
   H2O + Phosphatidylglycerophosphate (dioctadecanoyl, n-C18:0) → Phosphatidylglycerol (dioctadecanoyl, n-C18:0) + phosphate  (cytoplasm)
   Genes: PME1_RS19600

68. Phosphatidylserine syntase (n-C18:0), EC 2.7.8.8
   CDP-1,2-dioctadecanoylglycerol + L-serine → CMP + H+ + phosphatidylserine (dioctadecanoyl, n-C18:0)  (cytoplasm)
   Genes: PME1_RS21450

69. Phosphatidylserine decarboxylase (n-C18:0), EC 4.1.1.65
   H+ + phosphatidylserine (dioctadecanoyl, n-C18:0) → CO2 + phosphatidylethanolamine (dioctadecanoyl, n-C18:0)  (cytoplasm)
   Genes: PME1_RS04435

70. 1-octadecanoyl-sn-glycerol 3-phosphate O-acyltransferase (n-C18:0), EC 2.3.1.51
   1-octadecanoyl-sn-glycerol 3-phosphate + Octadecanoyl-ACP (n-C18:0ACP) → acyl carrier protein + 1,2-dioctadecanoyl-sn-glycerol 3-phosphate  (cytoplasm)
   Genes: PME1_RS22230 or PME1_RS01135 or PME1_RS11480 or PME1_RS06845 or PME1_RS01110 or PME1_RS18095

71. Lysophospholipase L1 (2-acylglycerophosphotidate, n-C18:0), EC 3.1.1.5
   1-octadecanoyl-sn-glycerol 3-phosphate + H2O → Glycerol 3-phosphate + H+ + octadecanoate (n-C18:0)  (cytoplasm)
   Genes: PME1_RS18360 or PME1_RS08650

72. glycerol-3-phosphate acyltransferase (C18:1), EC 2.3.1.15
   Glycerol 3-phosphate + cis-octadec-11-enoyl-[acyl-carrier protein] (n-C18:1) → 1-octadec-11-enoyl-sn-glycerol 3-phosphate + acyl carrier protein  (cytoplasm)
   Genes: PME1_RS16710 or (PME1_RS09305 and PME1_RS17080)

73. 1-octadec-7-enoyl-sn-glycerol 3-phosphate O-acyltransferase (n-C18:1), EC 2.3.1.51
   1-octadec-11-enoyl-sn-glycerol 3-phosphate + cis-octadec-11-enoyl-[acyl-carrier protein] (n-C18:1) → acyl carrier protein + 1,2-dioctadec-11-enoyl-sn-glycerol 3-phosphate  (cytoplasm)
   Genes: PME1_RS18095 or PME1_RS01110 or PME1_RS06845 or PME1_RS11480 or PME1_RS22230 or PME1_RS01135

74. CDP-diacylglycerol synthetase (n-C18:1), EC 2.7.7.41
   CTP + H+ + 1,2-dioctadec-11-enoyl-sn-glycerol 3-phosphate → CDP-1,2-dioctadec-11-enoylglycerol + Diphosphate  (cytoplasm)
   Genes: PME1_RS01105 or PME1_RS23490

75. Phosphatidylglycerol synthase (n-C18:1), EC 2.7.8.5
   CDP-1,2-dioctadec-11-enoylglycerol + Glycerol 3-phosphate → CMP + H+ + Phosphatidylglycerophosphate (dioctadec-11-enoyl, n-C18:1)  (cytoplasm)
   Genes: PME1_RS13210 or PME1_RS01130

76. phosphatidylglycerol phosphate phosphatase (n-C18:1), EC 3.1.3.27
   H2O + Phosphatidylglycerophosphate (dioctadec-11-enoyl, n-C18:1) → Phosphatidylglycerol (dioctadec-11-enoyl, n-C18:1) + phosphate  (cytoplasm)
   Genes: PME1_RS19600

77. Phosphatidylserine syntase (n-C18:1), EC 2.7.8.8
   CDP-1,2-dioctadec-11-enoylglycerol + L-serine → CMP + H+ + phosphatidylserine (dioctadec-11-enoyl, n-C18:1)  (cytoplasm)
   Genes: PME1_RS21450

78. Phosphatidylserine decarboxylase (n-C18:1), EC 4.1.1.65
   H+ + phosphatidylserine (dioctadec-11-enoyl, n-C18:1) → CO2 + phosphatidylethanolamine (dioctadec-11-enoyl, n-C18:1)  (cytoplasm)
   Genes: PME1_RS04435

79. Lysophospholipase L1 (2-acylglycerophosphotidate, n-C18:1), EC 3.1.1.5
   1-octadec-11-enoyl-sn-glycerol 3-phosphate + H2O → Glycerol 3-phosphate + H+ + octadecenoate (n-C18:1)  (cytoplasm)
   Genes: PME1_RS08650 or PME1_RS18360

80. anteisopentadecanoyl-glycerol-3-phosphate O-acyltransferase, EC 2.3.1.15
   fa4coa,Anteiso-C15:0 CoA Anteisopentadecanoyl-CoA + Glycerol 3-phosphate + H+ → 1-anteisopentadecanoyl-sn-glycerol 3-phosphate (12-methyl-tetradecanoyl, anteiso-C15) + CoA  (cytoplasm)
   Genes: PME1_RS16710 or (PME1_RS17080 and PME1_RS09305)

81. anteisopentadecanoyl-1-acylglycerol-3-phosphate O-acyltransferase, EC 2.3.1.51
   1-anteisopentadecanoyl-sn-glycerol 3-phosphate (12-methyl-tetradecanoyl, anteiso-C15) + fa4coa,Anteiso-C15:0 CoA Anteisopentadecanoyl-CoA → CoA + H+ + 1,2-dianteisopentadecanoyl-sn-glycerol 3-phosphate (12-methyl-tetradecanoyl, anteiso-C15)  (cytoplasm)
   Genes: PME1_RS22230 or PME1_RS01135 or PME1_RS11480 or PME1_RS06845 or PME1_RS01110 or PME1_RS18095

82. anteisopentadecanoyl-phosphatidate cytidylyltransferase, EC 2.7.7.41
   CTP + H+ + 1,2-dianteisopentadecanoyl-sn-glycerol 3-phosphate (12-methyl-tetradecanoyl, anteiso-C15) → CDP-1,2-dianteisopentadecanoylglycerol (12-methyl-tetradecanoyl, anteiso-C15) + Diphosphate  (cytoplasm)
   Genes: PME1_RS23490 or PME1_RS01105

83. anteisopentadecanoyl-CDPdiacylglycerolsn-glycerol-3-phosphate 3-phosphatidyltransferase, EC 2.7.8.5
   CDP-1,2-dianteisopentadecanoylglycerol (12-methyl-tetradecanoyl, anteiso-C15) + Glycerol 3-phosphate → CMP + H+ + Phosphatidylglycerophosphate (12-methyl-tetradecanoyl, anteiso-C15)  (cytoplasm)
   Genes: PME1_RS01130 or PME1_RS13210

84. anteisopentadecanoyl-Phosphatidylglycerophosphate phosphohydrolase, EC 3.1.3.27
   H2O + Phosphatidylglycerophosphate (12-methyl-tetradecanoyl, anteiso-C15) → Phosphatidylglycerol (12-methyl-tetradecanoyl, anteiso-C15) + phosphate  (cytoplasm)
   Genes: PME1_RS19600

85. anteisopentadecanoyl-CDPdiacylglycerol-serine O-phosphatidyltransferase, EC 2.7.8.8
   CDP-1,2-dianteisopentadecanoylglycerol (12-methyl-tetradecanoyl, anteiso-C15) + L-serine → CMP + H+ + Phosphatidylserine (12-methyl-tetradecanoyl, anteiso-C15)  (cytoplasm)
   Genes: PME1_RS21450

86. anteisopentadecanoyl-phosphatidylserine decarboxylase, EC 4.1.1.65
   H+ + Phosphatidylserine (12-methyl-tetradecanoyl, anteiso-C15) → CO2 + Phosphatidylethanolamine (12-methyl-tetradecanoyl, anteiso-C15)  (cytoplasm)
   Genes: PME1_RS04435

87. anteisoheptadecanoyl-glycerol-3-phosphate O-acyltransferase, EC 2.3.1.15
   fa12coa,Anteiso-C17:0 CoA Anteisoheptadecanoyl-CoA + Glycerol 3-phosphate → 1-anteisoheptadecanoyl-sn-glycerol 3-phosphate (14-methyl-hexadecanoyl, anteiso-C17) + CoA  (cytoplasm)
   Genes: PME1_RS16710 or (PME1_RS17080 and PME1_RS09305)

88. anteisoheptadecanoyl-1-acylglycerol-3-phosphate O-acyltransferase, EC 2.3.1.51
   1-anteisoheptadecanoyl-sn-glycerol 3-phosphate (14-methyl-hexadecanoyl, anteiso-C17) + fa12coa,Anteiso-C17:0 CoA Anteisoheptadecanoyl-CoA → CoA + 1,2-dianteisoheptadecanoyl-sn-glycerol 3-phosphate (14-methyl-hexadecanoyl, anteiso-C17)  (cytoplasm)
   Genes: PME1_RS11480 or PME1_RS01135 or PME1_RS22230 or PME1_RS18095 or PME1_RS06845 or PME1_RS01110

89. anteisoheptadecanoyl-phosphatidate cytidylyltransferase, EC 2.7.7.41
   CTP + H+ + 1,2-dianteisoheptadecanoyl-sn-glycerol 3-phosphate (14-methyl-hexadecanoyl, anteiso-C17) → CDP-1,2-dianteisoheptadecanoylglycerol (14-methyl-hexadecanoyl, anteiso-C17) + Diphosphate  (cytoplasm)
   Genes: PME1_RS23490 or PME1_RS01105

90. anteisoheptadecanoyl-CDPdiacylglycerolsn-glycerol-3-phosphate 3-phosphatidyltransferase, EC 2.7.8.5
   CDP-1,2-dianteisoheptadecanoylglycerol (14-methyl-hexadecanoyl, anteiso-C17) + Glycerol 3-phosphate → CMP + H+ + Phosphatidylglycerophosphate (14-methyl-hexadecanoyl, anteiso-C17)  (cytoplasm)
   Genes: PME1_RS13210 or PME1_RS01130

91. anteisoheptadecanoyl-Phosphatidylglycerophosphate phosphohydrolase, EC 3.1.3.27
   H2O + Phosphatidylglycerophosphate (14-methyl-hexadecanoyl, anteiso-C17) → Phosphatidylglycerol (14-methyl-hexadecanoyl, anteiso-C17) + phosphate  (cytoplasm)
   Genes: PME1_RS19600

Subsystem: Glycerophospholipid metabolism